Pyrimidine metabolism in Enterococcus faecium
Subsystem of 1352.8996 (emmamglass/Bacterial_Pathogens_GENRE_Database), a genome-scale metabolic model of Enterococcus faecium. It holds 77 reactions and 83 genes.
The model file names no subsystems; reactions are grouped by the subsystem or pathway that their identifiers have in BiGG, VMH, KEGG or MetaCyc, so a group may be only a fragment of its pathway.
Identifiers like pfz:AV641_14190 are KEGG genes, often of other species, which seem to stand in for this genome's matching genes.

1. Cytidine-5'-Monophosphate Phosphoribohydrolase, EC 3.2.2.10
   CMP + H2O <-> Cytosine + alpha-D-Ribose 5-phosphate  (cytosol)
   Genes: pfz:AV641_14190

2. Cytosine aminohydrolase, EC 3.5.4.1
   H2O + H+ + Cytosine -> NH3 + Uracil  (cytosol)
   Genes: sfa:Sfla_2548

3. UMP diphosphorylase, EC 2.4.2.9
   Uracil + PRPP -> PPi + H+ + UMP  (cytosol)
   Genes: efc:EFAU004_00971 or efc:EFAU004_02297

4. ITP:uridine 5'-phosphotransferase, EC 2.7.1.48
   ITP + Uridine <-> IDP + UMP + H+  (cytosol)
   Genes: efc:EFAU004_00209

5. ITP:cytidine 5'-phosphotransferase, EC 2.7.1.48
   ITP + Cytidine <-> CMP + H+ + IDP  (cytosol)
   Genes: efc:EFAU004_00209

6. dUTP:uridine 5'-phosphotransferase, EC 2.7.1.48
   dUTP + Uridine <-> H+ + UMP + dUDP  (cytosol)
   Genes: efc:EFAU004_00209

7. dGTP:uridine 5'-phosphotransferase, EC 2.7.1.48
   dGTP + Uridine <-> H+ + UMP + dGDP  (cytosol)
   Genes: efc:EFAU004_00209

8. GTP:uridine 5'-phosphotransferase, EC 2.7.1.48
   GTP + Uridine <-> GDP + H+ + UMP  (cytosol)
   Genes: efc:EFAU004_00209

9. UTP:uridine 5'-phosphotransferase, EC 2.7.1.48
   UTP + Uridine <-> UDP + H+ + UMP  (cytosol)
   Genes: efc:EFAU004_00209

10. dCTP:uridine 5'-phosphotransferase, EC 2.7.1.48
   Uridine + dCTP <-> H+ + UMP + dCDP  (cytosol)
   Genes: efc:EFAU004_00209

11. dTTP:uridine 5'-phosphotransferase, EC 2.7.1.48
   Uridine + TTP <-> H+ + UMP + dTDP  (cytosol)
   Genes: efc:EFAU004_00209

12. ATP:uridine 5'-phosphotransferase, EC 2.7.1.48
   ATP + Uridine <-> ADP + H+ + UMP  (cytosol)
   Genes: efc:EFAU004_00209

13. dATP:uridine 5'-phosphotransferase, EC 2.7.1.48
   dATP + Uridine <-> H+ + UMP + dADP  (cytosol)
   Genes: efc:EFAU004_00209

14. Rxnqt-4150, EC 3.1.3.5
   H2O + UMP -> Phosphate + Uridine  (cytosol)
   Genes: bmet:BMMGA3_14325 or pste:PSTEL_07250

15. Cytidine Deaminase, EC 3.5.4.5
   H2O + H+ + Cytidine <-> NH3 + Uridine  (cytosol)
   Genes: dau:Daud_2046 or sagp:V193_04415 or efc:EFAU004_00079

16. Uridine:Phosphate Alpha-D-Ribosyltransferase, EC 2.4.2.2, 2.4.2.3
   Phosphate + Uridine <-> Uracil + Ribose 1-phosphate  (cytosol)
   Genes: efc:EFAU004_00077

17. deoxyuridine:orthophosphate 2-deoxy-D-ribosyltransferase, EC 2.4.2.1, 2.4.2.23, 2.4.2.3
   Phosphate + Deoxyuridine <-> Uracil + deoxyribose-1-phosphate  (cytosol)
   Genes: efc:EFAU004_00085 or efc:EFAU004_00086 or efc:EFAU004_00077

18. Thymidine:Phosphate Deoxy-Alpha-D-Ribosyltransferase, EC 2.4.2.2, 2.4.2.4
   Phosphate + Thymidine <-> deoxyribose-1-phosphate + Thymine  (cytosol)
   Genes: efc:EFAU004_00077

19. 5-Methylcytosine aminohydrolase, EC 3.5.4.1
   5-Methylcytosine + H2O + H+ <-> Thymine + NH3  (cytosol)
   Genes: sfa:Sfla_2548

20. Cytidine:orthophosphate alpha-D-ribosyltransferase, EC 2.4.2.2
   Cytosine + Ribose 1-phosphate -> Phosphate + Cytidine  (cytosol)
   Genes: efc:EFAU004_00077

21. dCTP:cytidine 5'-phosphotransferase, EC 2.7.1.48
   dCTP + Cytidine <-> CMP + H+ + dCDP  (cytosol)
   Genes: efc:EFAU004_00209

22. 2'-Deoxycytidine diphosphate:oxidized-thioredoxin 2'-oxidoreductase, EC 1.17.4.1
   CDP + trdrd <-> dCDP + H2O + trdox  (cytosol)
   Genes: efm:M7W_57 or abi:Aboo_1160 or efc:EFAU004_02441 or jpo:G7058_09485 or efc:EFAU004_02440

23. dCDP nucleotidohydrolase, EC 3.6.1.12, 3.6.1.6
   H2O + dCDP -> Phosphate + 2 H+ + dCMP  (cytosol)
   Genes: sulf:CAP31_09545

24. 5'-Nucleotidase (Dcmp), EC 3.1.3.-, 3.1.3.5
   dCMP + H2O -> Deoxycytidine + Phosphate  (cytosol)
   Genes: marj:MARI_26670 or bmet:BMMGA3_14325 or pste:PSTEL_07250

25. Deoxycytidine aminohydrolase, EC 3.5.4.14, 3.5.4.5
   H2O + H+ + Deoxycytidine <-> NH3 + Deoxyuridine  (cytosol)
   Genes: dau:Daud_2046 or sagp:V193_04415 or efc:EFAU004_00079

26. ATP:deoxyuridine 5'-phosphotransferase, EC 2.7.1.21
   Deoxyuridine + ATP <-> dUMP + ADP + H+  (cytosol)
   Genes: efc:EFAU004_02304

27. 5'-Nucleotidase (Dump), EC 3.1.3.5
   H2O + dUMP -> Phosphate + Deoxyuridine  (cytosol)
   Genes: marj:MARI_26670 or bmet:BMMGA3_14325 or pste:PSTEL_07250

28. ATP:dUMP phosphotransferase, EC 2.7.4.4, 2.7.4.9
   ATP + H+ + dUMP <-> ADP + dUDP  (cytosol)
   Genes: ace:Acel_1971 or mbp:MBSPM3_v1c1110 or efc:EFAU004_00713

29. 2'-Deoxyuridine 5'-diphosphate:oxidized-thioredoxin, EC 1.17.4.1
   UDP + trdrd <-> dUDP + trdox + H2O  (cytosol)
   Genes: efm:M7W_57 or abi:Aboo_1160 or efc:EFAU004_02441 or jpo:G7058_09485 or efc:EFAU004_02440

30. dUTP:cytidine 5'-phosphotransferase, EC 2.7.1.48
   dUTP + Cytidine <-> CMP + H+ + dUDP  (cytosol)
   Genes: efc:EFAU004_00209

31. Dudp Phosphotransferase, EC 2.7.4.6
   ATP + dUDP <-> ADP + dUTP  (cytosol)
   Genes: efc:EFAU004_00616

32. Dutp Pyrophosphatase, EC 3.6.1.19, 3.6.1.23
   H2O + dUTP -> PPi + 2 H+ + dUMP  (cytosol)
   Genes: efc:EFAU004_02660 or ntr:B0W44_04475 or htq:FRZ44_51300 or hadh:FRZ61_49710 or gct:GC56T3_0826

33. 5,10-Methylenetetrahydrofolate:dUMP C-methyltransferase, EC 2.1.1.45
   5-10-Methylenetetrahydrofolate + dUMP -> dTMP + Dihydrofolate  (cytosol)
   Genes: efc:EFAU004_01194

34. ATP:thymidine 5'-phosphotransferase, EC 2.7.1.21
   Thymidine + ATP <-> dTMP + ADP + H+  (cytosol)
   Genes: efc:EFAU004_02304

35. 5'-nucleotidase (dTMP), EC 3.1.3.35, 3.1.3.5
   H2O + dTMP -> Phosphate + Thymidine  (cytosol)
   Genes: marj:MARI_26670 or bmet:BMMGA3_14325 or pste:PSTEL_07250

36. Thymidylate Kinase, EC 2.7.4.12, 2.7.4.13, 2.7.4.9
   ATP + H+ + dTMP <-> ADP + dTDP  (cytosol)
   Genes: ace:Acel_1971 or mbp:MBSPM3_v1c1110 or efc:EFAU004_00713

37. dTTP:cytidine 5'-phosphotransferase, EC 2.7.1.48
   TTP + Cytidine <-> dTDP + CMP + H+  (cytosol)
   Genes: efc:EFAU004_00209

38. Dtdp Phosphotransferase, EC 2.7.4.6
   ATP + dTDP <-> ADP + TTP  (cytosol)
   Genes: efc:EFAU004_00616

39. 5,10-Methylenetetrahydrofolate,Nadph:Dump C-Methyltransferase, EC 2.1.1.148
   FADH2 + 5-10-Methylenetetrahydrofolate + dUMP <-> FAD + Tetrahydrofolate + dTMP  (cytosol)
   Genes: cep:Cri9333_4639

40. Dcmp Aminohydrolase, EC 3.5.4.12
   H2O + H+ + dCMP <-> NH3 + dUMP  (cytosol)
   Genes: efc:EFAU004_01074

41. Thioredoxin Reductase (Nadph), EC 1.6.4.5, 1.8.1.9
   NADPH + H+ + trdox <-> NADP + trdrd  (cytosol)
   Genes: tum:CBW65_01530 or sphz:E3D81_00260 or tfa:BW733_11380 or taci:TDSAC_0959 or emt:CPZ25_015905 or efau:EFAU085_02020 or ncb:C0V82_10055

42. Cytidylate Kinase, EC 2.7.4.14, 2.7.4.25
   ATP + H+ + dCMP <-> ADP + dCDP  (cytosol)
   Genes: efc:EFAU004_01208

43. Dcdp Phosphotransferase, EC 2.7.4.6
   ATP + dCDP <-> ADP + dCTP  (cytosol)
   Genes: efc:EFAU004_00616

44. dCTP nucleotidohydrolase, EC 3.6.1.12, 3.6.1.65, 3.6.1.9
   dCTP + H2O -> PPi + 2 H+ + dCMP  (cytosol)
   Genes: sulf:CAP31_09545

45. UTP:cytidine 5'-phosphotransferase, EC 2.7.1.48
   UTP + Cytidine <-> UDP + CMP + H+  (cytosol)
   Genes: efc:EFAU004_00209

46. dGTP:cytidine 5'-phosphotransferase, EC 2.7.1.48
   dGTP + Cytidine <-> CMP + H+ + dGDP  (cytosol)
   Genes: efc:EFAU004_00209

47. ATP:cytidine 5'-phosphotransferase, EC 2.7.1.-, 2.7.1.213, 2.7.1.48
   ATP + Cytidine <-> ADP + CMP + H+  (cytosol)
   Genes: efc:EFAU004_00209

48. GTP:cytidine 5'-phosphotransferase, EC 2.7.1.-, 2.7.1.48
   GTP + Cytidine <-> GDP + CMP + H+  (cytosol)
   Genes: efc:EFAU004_00209

49. dATP:cytidine 5'-phosphotransferase, EC 2.7.1.48
   dATP + Cytidine <-> CMP + H+ + dADP  (cytosol)
   Genes: efc:EFAU004_00209

50. Ump Kinase, EC 2.7.4.14, 2.7.4.22, 2.7.4.4
   ATP + H+ + UMP <-> ADP + UDP  (cytosol)
   Genes: efc:EFAU004_01208 or efc:EFAU004_01726

51. UTP:RNA uridylyltransferase, EC 2.7.7.48, 2.7.7.52, 2.7.7.6
   PPi -> UTP  (cytosol)
   Genes: coo:CCU_27490 or efc:EFAU004_02624 or efc:EFAU004_02082 or efc:EFAU004_02832 or efc:EFAU004_02831 or efc:EFAU004_00121

52. CTP synthase, EC 6.3.4.2
   H2O + ATP + L-Glutamine + UTP -> ADP + Phosphate + L-Glutamate + CTP + 2 H+  (cytosol)
   Genes: efc:EFAU004_00694

53. ATP:CDP phosphotransferase, EC 2.7.4.6
   ATP + CDP <-> ADP + CTP  (cytosol)
   Genes: efc:EFAU004_00616

54. Utp:Ammonia Ligase (Adp-Forming), EC 6.3.4.2
   ATP + NH3 + UTP -> ADP + Phosphate + CTP + 2 H+  (cytosol)
   Genes: efc:EFAU004_00694

55. ATP:UDP phosphotransferase, EC 2.7.4.6
   ATP + UDP <-> ADP + UTP  (cytosol)
   Genes: efc:EFAU004_00616

56. Ctp:Rna Cytidylyltransferase (Dna-Directed), EC 2.7.7.48, 2.7.7.6
   PPi -> CTP  (cytosol)
   Genes: coo:CCU_27490 or efc:EFAU004_02624 or efc:EFAU004_02082 or efc:EFAU004_02832 or efc:EFAU004_02831 or efc:EFAU004_00121

57. Deoxycytidine Triphosphate:Dna Deoxynucleotidyltransferase (Dna-Directed), EC 2.7.7.7
   PPi -> dCTP  (cytosol)
   Genes: aaxa:NCTC10138_00417 or sat:SYN_00163 or cts:Ctha_0031 or dau:Daud_0562 or efau:EFAU085_01043 or efc:EFAU004_01550 or clj:CLJU_c36230 or efc:EFAU004_00655 or kbs:EPA93_43445 or efc:EFAU004_00710 or efc:EFAU004_01720 or efc:EFAU004_00002 or efc:EFAU004_00715 or tsc:TSC_c00690 or efc:EFAU004_01072

58. Deoxythymidine Triphosphate:Dna Deoxynucleotidyltransferase (Dna-Directed), EC 2.7.7.7
   PPi -> TTP  (cytosol)
   Genes: aaxa:NCTC10138_00417 or sat:SYN_00163 or cts:Ctha_0031 or dau:Daud_0562 or efau:EFAU085_01043 or efc:EFAU004_01550 or clj:CLJU_c36230 or efc:EFAU004_00655 or kbs:EPA93_43445 or efc:EFAU004_00710 or efc:EFAU004_01720 or efc:EFAU004_00002 or efc:EFAU004_00715 or tsc:TSC_c00690 or efc:EFAU004_01072

59. Cytidine-5'-Monophosphate Phosphohydrolase, EC 3.1.3.5, 3.1.3.91
   H2O + CMP -> Phosphate + Cytidine  (cytosol)
   Genes: bmet:BMMGA3_14325 or pste:PSTEL_07250

60. Polyribonucleotide:Phosphate Uridylyltransferase, EC 2.7.7.8
   Phosphate -> UDP  (cytosol)
   Genes: rmr:Rmar_1314 or cso:CLS_37830 or efu:HMPREF0351_10160

61. Polyribonucleotide:Phosphate Cytidylyltransferase, EC 2.7.7.8
   Phosphate -> CDP  (cytosol)
   Genes: rmr:Rmar_1314 or cso:CLS_37830 or efu:HMPREF0351_10160

62. Cytidylate Kinase, EC 2.7.4.14, 2.7.4.25
   ATP + CMP + H+ <-> ADP + CDP  (cytosol)
   Genes: efc:EFAU004_01208

63. 3-Hydroxypropionate:Nadp+ Oxidoreductase, EC 1.1.1.-, 1.1.1.298
   Hydracrylic acid + NADP <-> 3-Oxopropanoate + NADPH + H+  (cytosol)
   Genes: lfa:LFA_0296

64. CARBPSYN-RXN, EC 6.3.5.5
   H2O + 2 ATP + L-Glutamine + H2CO3 -> Carbamoylphosphate + 2 ADP + Phosphate + L-Glutamate + 2 H+  (cytosol)
   Genes: efc:EFAU004_00967 or haxi:HAALTHF_04080n or efc:EFAU004_00966 or nfn:NFRAN_0026

65. ASPCARBTRANS-RXN, EC 2.1.3.2
   L-Aspartate + Carbamoylphosphate -> N-Carbamoyl-L-aspartate + Phosphate + H+  (cytosol)
   Genes: efc:EFAU004_00969

66. Dihydroorotase, EC 3.5.2.3
   H+ + N-Carbamoyl-L-aspartate <-> H2O + S-Dihydroorotate  (cytosol)
   Genes: efc:EFAU004_00968

67. Dihydroorotate Dehydrogenase (Ambiguous), EC 1.3.3.1, 1.3.98.1
   S-Dihydroorotate + O2 -> Orotate + H2O2  (cytosol)
   Genes: efc:EFAU004_00893

68. (S)-Dihydroorotate:Nad+ Oxidoreductase, EC 1.3.1.14, 1.3.3.2
   NAD + S-Dihydroorotate <-> NADH + H+ + Orotate  (cytosol)
   Genes: efc:EFAU004_00964 or metc:MTCT_1105 or mwo:MWSIV6_1605 or tsu:Tresu_2513

69. OPRT, EC 2.4.2.10
   Orotidylic acid + PPi + H+ <-> PRPP + Orotate  (cytosol)
   Genes: efc:EFAU004_00962

70. 2',3'-Cyclic UMP 3'-nucleotidohydrolase, EC 3.1.4.16
   2',3'-Cyclic UMP + H2O <-> 3'-UMP + H+  (cytosol)
   Genes: edu:LIU_04320

71. 3'-nucleotidase (3'-UMP), EC 3.1.3.6
   H2O + 3'-UMP -> Phosphate + Uridine  (cytosol)
   Genes: edu:LIU_04320

72. 2',3'-Cyclic CMP 3'-nucleotidohydrolase, EC 3.1.4.16
   2',3'-Cyclic CMP + H2O <-> 3'-CMP + H+  (cytosol)
   Genes: edu:LIU_04320

73. 3'-nucleotidase (3'-cMP), EC 3.1.3.6
   H2O + 3'-CMP -> Phosphate + Cytidine  (cytosol)
   Genes: edu:LIU_04320

74. Atp:2'-Deoxy-5-Hydroxymethylcytidine-5'-Diphosphate Phosphotransferase, EC 2.7.4.6
   2'-Deoxy-5-hydroxymethylcytidine-5'-diphosphate + ATP <-> 2'-Deoxy-5-hydroxymethylcytidine-5'-triphosphate + ADP  (cytosol)
   Genes: efc:EFAU004_00616

75. (Z)-3-ureidoacrylate-peracid amidohydrolase, EC 3.5.1.-, 3.5.1.110
   (2Z)-3-(carbamoylamino)prop-2-eneperoxoic acid + H2O <-> (2Z)-3-aminoprop-2-eneperoxoic acid + H+ + Carbamate  (cytosol)
   Genes: aru:ASPU41_07755

76. Ureidoacrylate Amidohydrolase, EC 3.5.1.110
   (2Z)-3-(carbamoylamino)prop-2-enoate + H2O -> (2Z)-3-aminoprop-2-enoate + H+ + Carbamate  (cytosol)
   Genes: aru:ASPU41_07755

77. ODCase, EC 4.1.1.23
   H+ + Orotidylic acid -> CO2 + UMP  (cytosol)
   Genes: efc:EFAU004_00963

Genes: pfz:AV641_14190, coo:CCU_27490, efc:EFAU004_02624, efc:EFAU004_02082, efc:EFAU004_02832, efc:EFAU004_02831, efc:EFAU004_00121, efc:EFAU004_02304, efm:M7W_57, abi:Aboo_1160, efc:EFAU004_02441, jpo:G7058_09485, efc:EFAU004_02440, efc:EFAU004_00209, aaxa:NCTC10138_00417, sat:SYN_00163, cts:Ctha_0031, dau:Daud_0562, efau:EFAU085_01043, efc:EFAU004_01550, clj:CLJU_c36230, efc:EFAU004_00655, kbs:EPA93_43445, efc:EFAU004_00710, efc:EFAU004_01720, efc:EFAU004_00002, efc:EFAU004_00715, tsc:TSC_c00690, efc:EFAU004_01072, marj:MARI_26670, bmet:BMMGA3_14325, pste:PSTEL_07250, efc:EFAU004_00971, efc:EFAU004_02297, tum:CBW65_01530, sphz:E3D81_00260, tfa:BW733_11380, taci:TDSAC_0959, emt:CPZ25_015905, efau:EFAU085_02020, ncb:C0V82_10055, efc:EFAU004_02660, ntr:B0W44_04475, htq:FRZ44_51300, hadh:FRZ61_49710, gct:GC56T3_0826, sfa:Sfla_2548, efc:EFAU004_00085, efc:EFAU004_00086, efc:EFAU004_00077, ace:Acel_1971, mbp:MBSPM3_v1c1110, efc:EFAU004_00713, rmr:Rmar_1314, cso:CLS_37830, efu:HMPREF0351_10160, efc:EFAU004_00694, lfa:LFA_0296, efc:EFAU004_00967, haxi:HAALTHF_04080n, efc:EFAU004_00966, nfn:NFRAN_0026, efc:EFAU004_01194, efc:EFAU004_00969, dau:Daud_2046, sagp:V193_04415, efc:EFAU004_00079, sulf:CAP31_09545, edu:LIU_04320, efc:EFAU004_00893, efc:EFAU004_00964, metc:MTCT_1105, mwo:MWSIV6_1605, tsu:Tresu_2513, efc:EFAU004_01208, efc:EFAU004_01726, efc:EFAU004_00616, aru:ASPU41_07755, efc:EFAU004_00962, efc:EFAU004_00968, cep:Cri9333_4639, efc:EFAU004_00963, efc:EFAU004_01074